# O-Antigen nucleotide sugar biosynthesis - Legionella pneumophila subsp. pneumophila LPE509
KEGG pathway lpu00541
Organism: Legionella pneumophila subsp. pneumophila LPE509 (Prokaryotes > Bacteria > other Gammaproteobacteria > Legionella)
Derived from the reference map by orthology, which does not show that the pathway is active here.
Class: Metabolism > Glycan biosynthesis and metabolism

CMP-KDO biosynthesis, ribulose-5P => CMP-KDO (module M00063, complete in this genome)
Step 1: D-Ribulose 5-phosphate <=> D-Arabinose 5-phosphate. D-Arabinose 5-phosphate <=> D-Ribulose 5-phosphate (R01530, EC 5.3.1.13). Catalysed by arabinose-5-phosphate isomerase: LPE509_02376.
Step 2: D-Arabinose 5-phosphate => 3-Deoxy-D-manno-octulosonate 8-phosphate. 3-Deoxy-D-manno-octulosonate 8-phosphate + Orthophosphate <=> Phosphoenolpyruvate + D-Arabinose 5-phosphate + H2O (R03254, EC 2.5.1.55). Catalysed by 2-dehydro-3-deoxyphosphooctonate aldolase (KDO 8-P synthase): LPE509_01983.
Step 3: 3-Deoxy-D-manno-octulosonate 8-phosphate => 3-Deoxy-D-manno-octulosonate. 3-Deoxy-D-manno-octulosonate 8-phosphate + H2O <=> 3-Deoxy-D-manno-octulosonate + Orthophosphate (R03350, EC 3.1.3.45). Catalysed by 3-deoxy-D-manno-octulosonate 8-phosphate phosphatase (KDO 8-P phosphatase): LPE509_02377.
Step 4: 3-Deoxy-D-manno-octulosonate => CMP-3-deoxy-D-manno-octulosonate. CTP + 3-Deoxy-D-manno-octulosonate <=> Diphosphate + CMP-3-deoxy-D-manno-octulosonate (R03351, EC 2.7.7.38). Catalysed by 3-deoxy-manno-octulosonate cytidylyltransferase (CMP-KDO synthetase): LPE509_01270.

dTDP-L-Rha biosynthesis, Glc-1P => dTDP-L-Rha (module M00793, complete in this genome)
Step 1: D-Glucose 1-phosphate => dTDP-glucose. dTTP + D-Glucose 1-phosphate <=> Diphosphate + dTDP-glucose (R02328, EC 2.7.7.24). Catalysed by glucose-1-phosphate thymidylyltransferase: LPE509_02451.
Step 2: dTDP-glucose => dTDP-4-oxo-6-deoxy-D-glucose. dTDP-glucose <=> dTDP-4-oxo-6-deoxy-D-glucose + H2O (R06513, EC 4.2.1.46). Catalysed by dTDP-glucose 4,6-dehydratase: LPE509_02453.
Step 3: dTDP-4-oxo-6-deoxy-D-glucose <=> dTDP-4-dehydro-beta-L-rhamnose (R06514, EC 5.1.3.13). Catalysed by dTDP-4-dehydrorhamnose 3,5-epimerase: LPE509_02455.
Step 4: dTDP-4-dehydro-beta-L-rhamnose => dTDP-L-rhamnose. dTDP-L-rhamnose + NADP+ <=> dTDP-4-dehydro-beta-L-rhamnose + NADPH + H+ (R02777, EC 1.1.1.133). Catalysed by dTDP-4-dehydrorhamnose reductase: LPE509_02454.

CMP-Leg5Ac7Ac biosynthesis, UDP-BacNAc4NAc => CMP-Leg5Ac7Ac (module M01011, complete in this genome)
Step 1: UDP-N,N'-diacetylbacillosamine => 2,4-Diacetamido-2,4,6-trideoxy-D-mannopyranose. UDP-N,N'-diacetylbacillosamine + H2O <=> UDP + 2,4-Diacetamido-2,4,6-trideoxy-D-mannopyranose (R10187, EC 3.2.1.184). Catalysed by GDP/UDP-N,N'-diacetylbacillosamine 2-epimerase (hydrolysing): LPE509_02458.
Step 2: 2,4-Diacetamido-2,4,6-trideoxy-D-mannopyranose => N,N'-Diacetyllegionaminate. 2,4-Diacetamido-2,4,6-trideoxy-D-mannopyranose + Phosphoenolpyruvate + H2O <=> N,N'-Diacetyllegionaminate + Orthophosphate (R10304, EC 2.5.1.101). Catalysed by N,N'-diacetyllegionaminate synthase: LPE509_02459.
Step 3: N,N'-Diacetyllegionaminate => CMP-N,N'-diacetyllegionaminate. CTP + N,N'-Diacetyllegionaminate <=> CMP-N,N'-diacetyllegionaminate + Diphosphate (R10182, EC 2.7.7.82). Catalysed by CMP-N,N'-diacetyllegionaminic acid synthase: LPE509_02460.

GDP-DDmanHep biosynthesis, sedoheptulose-7P => GDP-DDmanHep (module M01028, partly present)
Step 1: Sedoheptulose 7-phosphate <=> D-glycero-alpha-D-manno-Heptose 7-phosphate (R09769, EC 5.3.1.28). Catalysed by D-sedoheptulose 7-phosphate isomerase: LPE509_00013.
Step 2: D-glycero-alpha-D-manno-Heptose 7-phosphate => D-glycero-alpha-D-manno-Heptose 1,7-bisphosphate. Reaction R09770. No gene is listed for this step.
Step 3: D-glycero-alpha-D-manno-Heptose 1,7-bisphosphate => D-glycero-alpha-D-manno-Heptose 1-phosphate. D-glycero-alpha-D-manno-Heptose 1,7-bisphosphate + H2O <=> D-glycero-alpha-D-manno-Heptose 1-phosphate + Orthophosphate (R09771, EC 3.1.3.83). Catalysed by D-glycero-D-manno-heptose 1,7-bisphosphate phosphatase: LPE509_01348.
Step 4: D-glycero-alpha-D-manno-Heptose 1-phosphate => GDP-D-glycero-alpha-D-manno-heptose. Reaction R09772. No gene is listed for this step.

Further reactions
  Sedoheptulose 7-phosphate <=> D-glycero-beta-D-manno-Heptose 7-phosphate (R05645, EC 5.3.1.28). Catalysed by D-sedoheptulose 7-phosphate isomerase: LPE509_00013.
  D-glycero-beta-D-manno-Heptose 1,7-bisphosphate => D-glycero-beta-D-manno-Heptose 1-phosphate. D-glycero-beta-D-manno-Heptose 1,7-bisphosphate + H2O <=> D-glycero-beta-D-manno-Heptose 1-phosphate + Orthophosphate (R05647, EC 3.1.3.82). Catalysed by D-glycero-D-manno-heptose 1,7-bisphosphate phosphatase: LPE509_01348.
  CDP-4-dehydro-6-deoxy-D-glucose => CDP-4-dehydro-3,6-dideoxy-D-glucose. CDP-4-dehydro-3,6-dideoxy-D-glucose + NAD+ + H2O <=> CDP-4-dehydro-6-deoxy-D-glucose + NADH + H+ (R03391, EC 1.17.1.1). Catalysed by CDP-4-dehydro-6-deoxyglucose reductase, E3: LPE509_00079.
  CDP-4-dehydro-6-deoxy-D-glucose => CDP-4-dehydro-3,6-dideoxy-D-glucose. CDP-4-dehydro-3,6-dideoxy-D-glucose + NADP+ + H2O <=> CDP-4-dehydro-6-deoxy-D-glucose + NADPH + H+ (R03392, EC 1.17.1.1). Catalysed by CDP-4-dehydro-6-deoxyglucose reductase, E3: LPE509_00079.
  UDP-2-acetamido-2-deoxy-alpha-D-ribo-hex-3-uluronate => UDP-2-acetamido-3-amino-2,3-dideoxy-alpha-D-glucuronate. UDP-2-acetamido-2-deoxy-alpha-D-ribo-hex-3-uluronate + L-Glutamate <=> UDP-2-acetamido-3-amino-2,3-dideoxy-alpha-D-glucuronate + 2-Oxoglutarate (R10141, EC 2.6.1.98). Catalysed by UDP-2-acetamido-2-deoxy-ribo-hexuluronate aminotransferase: LPE509_01779.
  D-Mannose 1-phosphate <=> GDP-mannose. GTP + D-Mannose 1-phosphate <=> Diphosphate + GDP-mannose (R00885, EC 2.7.7.13). Catalysed by mannose-1-phosphate guanylyltransferase / mannose-6-phosphate isomerase: LPE509_00138.
  N-Acetyl-alpha-D-glucosamine 1-phosphate => UDP-N-acetyl-alpha-D-glucosamine. UTP + N-Acetyl-alpha-D-glucosamine 1-phosphate <=> Diphosphate + UDP-N-acetyl-alpha-D-glucosamine (R00416, EC 2.7.7.23). Catalysed by bifunctional UDP-N-acetylglucosamine pyrophosphorylase / glucosamine-1-phosphate N-acetyltransferase: LPE509_00151.

Modules complete in this genome
  CMP-KDO biosynthesis, ribulose-5P => CMP-KDO (M00063)
  dTDP-L-Rha biosynthesis, Glc-1P => dTDP-L-Rha (M00793)
  CMP-Leg5Ac7Ac biosynthesis, UDP-BacNAc4NAc => CMP-Leg5Ac7Ac (M01011)
